One subsystem of reduced_model_S22 (LewisLabUCSD/iCHO3K), a genome-scale metabolic model of an organism or community that the file does not name: 4 reactions and 5 genes.

reaction | equation | compartment | EC | gene rule | PMID
cysteinesulfinic acid oxidase | o2 + 2 3-sulfino-l-alanine -> 2 l-cysteate | cytosol | - | - | -
BiGGRxn36 | H+ + 3-sulfino-l-alanine <-> co2 + hypotaurine; 2-aminoethanesulfinic acid | cytosol | - | Gadl1 or Gad1 or Gad2 | -
Cysteamine dioxygenase | o2 + cysteamine -> H+ + hypotaurine; 2-aminoethanesulfinic acid | cytosol | 1.13.11.19 | LOC113833430 | -
taurine transport (sodium symport) (cytosol to peroxisome) | 2 sodium [cytosol] + chloride [cytosol] + taurine c2h7no3s [cytosol] <-> 2 sodium [peroxisome] + chloride [peroxisome] + taurine c2h7no3s [peroxisome] | several | - | Slc6a6 | -

Genes: Gadl1, Gad1, Gad2, LOC113833430, Slc6a6

Subsystem: TAURINE AND HYPOTAURINE METABOLISM